AGORA2 Bacillus subtilis subsp subtilis str NCIB 3610: Alanine and aspartate metabolism
Organism: Bacillus subtilis subsp subtilis str NCIB 3610
11 reactions and 20 genes.

1. Alanine glyoxylate aminotransferase (irreversible) (AGTi), EC 2.6.1.44
   L-alanine + glyoxylate → Glycine + Pyruvate  (cytosol)
   Genes: BS3610_RS18430 and BS3610_RS18430
   MetaNetX MNXR574

2. L-alanine dehydrogenase (ALAD_L), EC 1.4.1.1
   L-alanine + Water + Nicotinamide adenine dinucleotide → proton + Nicotinamide adenine dinucleotide - reduced + Ammonium + Pyruvate  (cytosol)
   Genes: 535026.3.3406.peg

3. Alanine Racemase (ALAR), EC 5.1.1.1
   L-alanine ⇌ D-alanine  (cytosol)
   Genes: 535026.3.501.peg or 535026.3.1909.peg
   Rhea 20252; KEGG R00401; MetaNetX MNXR95693

4. D-alanine--D-alanine ligase (EC 6.3.2.4) (ALAALA)
   2 D-alanine + ATP → ADP + D-Alanyl-D-alanine + proton + hydrogenphosphate  (cytosol)
   MetaNetX MNXR614

5. D-Amino acid dehydrogenase (DAAD), EC 1.4.99.1
   D-alanine + Flavin adenine dinucleotide oxidized + Water → Flavin adenine dinucleotide reduced + Ammonium + Pyruvate  (cytosol)
   Genes: BS3610_RS18485
   MetaNetX MNXR82105

6. Argininosuccinate Lyase (ARGSL), EC 4.3.2.1
   N(omega)-(L-Arginino)succinate ⇌ L-arginine + Fumarate  (cytosol)
   Genes: 535026.3.3142_26.peg or 535026.3.702_25.peg
   Rhea 24023; KEGG R01086; MetaNetX MNXR95948

7. Argininosuccinate Synthase (ARGSS), EC 6.3.4.5
   L-aspartate + ATP + L-citrulline → AMP + N(omega)-(L-Arginino)succinate + proton + Diphosphate  (cytosol)
   Genes: 535026.3.3143_23.peg
   Rhea 10935; KEGG R01954; MetaNetX MNXR95949

8. Asparagine Synthase (Glutamine-Hydrolysing) (ASNS1), EC 6.3.5.4
   L-aspartate + ATP + L-glutamine + Water → AMP + L-asparagine + L-glutamate + proton + Diphosphate  (cytosol)
   Genes: 535026.3.1153_14.peg or 535026.3.3258_12.peg or 535026.3.4258_13.peg
   Rhea 12231; KEGG R00578; MetaNetX MNXR96059

9. L-Asparagine Amidohydrolase / Cyanoamino Acid Metabolism / Nitrogen Metabolism Ec:3.5.1.1 Ec:3.5.1.38 (r0127)
   L-asparagine + Water → L-aspartate + Ammonium  (cytosol)
   Genes: 535026.3.2516_16.peg or 535026.3.282_15.peg
   MetaNetX MNXR81754

10. L-aspartase (ASPT), EC 4.3.1.1
   L-aspartate → Fumarate + Ammonium  (cytosol)
   Genes: BS3610_RS13645
   Rhea 16604; KEGG R00490; MetaNetX MNXR96099

11. Aspartate Transaminase (ASPTA), EC 2.6.1.1
   2-Oxoglutarate + L-aspartate ⇌ L-glutamate + Oxaloacetate  (cytosol)
   Genes: 535026.3.1028.peg or 535026.3.1163.peg or 535026.3.2388.peg or 535026.3.3351.peg or 535026.3.4020.peg or 535026.3.558.peg
   Rhea 21827; KEGG R00355; MetaNetX MNXR96079

Genes: BS3610_RS18430, 535026.3.3406.peg, 535026.3.501.peg, 535026.3.1909.peg, 535026.3.3142_26.peg, 535026.3.702_25.peg, 535026.3.3143_23.peg, 535026.3.1153_14.peg, 535026.3.3258_12.peg, 535026.3.4258_13.peg, BS3610_RS13645, 535026.3.1028.peg, 535026.3.1163.peg, 535026.3.2388.peg, 535026.3.3351.peg, 535026.3.4020.peg, 535026.3.558.peg, BS3610_RS18485, 535026.3.2516_16.peg, 535026.3.282_15.peg